Transport in an organism or community that the file does not name (part 2 of 2)
Subsystem of SRR9274620.asm1 (Gibbons-Lab/2021_microbiome_course_data), a genome-scale metabolic model of an organism or community that the file does not name. It holds 169 reactions and 120 genes.
The model file names no subsystems; reactions are grouped by the subsystem or pathway that their identifiers have in BiGG, VMH, KEGG or MetaCyc, so a group may be only a fragment of its pathway.

85. D-Malate transport (transport mechanism unknown - evidence from biolog data) (MAL_D_Et)
   D-Malate [extracellular space] <=> D-Malate [cytosol]

86. Mannobiose transport via ABC transporter (MANBabc)
   ATP [cytosol] + H2O [cytosol] + Mannobiose (beta-1,4) [extracellular space] => ADP [cytosol] + H+ [cytosol] + Mannobiose (beta-1,4) [cytosol] + Phosphate [cytosol]
   Genes: k141_34_213

87. Mannotriose transport via ABC transporter (MANTRabc)
   ATP [cytosol] + H2O [cytosol] + Mannotriose (beta-1,4) [extracellular space] => ADP [cytosol] + H+ [cytosol] + Mannotriose (beta-1,4) [cytosol] + Phosphate [cytosol]
   Genes: k141_34_213

88. D-mannose transport via PEP:Pyr PTS (MANpts)
   D-Mannose [extracellular space] + Phosphoenolpyruvate [cytosol] => D-Mannose 6-phosphate [cytosol] + Pyruvate [cytosol]
   Genes: k141_28_6 or (k141_28_6 and k141_37_587)

89. Melibiose transport via ABC system (import) (MELIBabc)
   ATP [cytosol] + H2O [cytosol] + Melibiose [extracellular space] => ADP [cytosol] + H+ [cytosol] + Melibiose [cytosol] + Phosphate [cytosol]
   Genes: k141_33_41 and k141_33_42

90. L-Methionine S-oxide transport via ABC system (METSOX1abc)
   ATP [cytosol] + H2O [cytosol] + L-Methionine Sulfoxide [extracellular space] => ADP [cytosol] + H+ [cytosol] + L-Methionine Sulfoxide [cytosol] + Phosphate [cytosol]
   Genes: k141_34_344 and k141_34_346

91. L-Methionine R-oxide transport via ABC system (METSOX2abc)
   ATP [cytosol] + H2O [cytosol] + L-methionine-R-sulfoxide [extracellular space] => ADP [cytosol] + H+ [cytosol] + L-methionine-R-sulfoxide [cytosol] + Phosphate [cytosol]
   Genes: k141_34_344 and k141_34_346

92. L methionine R oxide transport via ABC system (METSRabc)
   ATP [cytosol] + H2O [cytosol] + L methionine R oxide [extracellular space] => ADP [cytosol] + H+ [cytosol] + L methionine R oxide [cytosol] + Phosphate [cytosol]
   Genes: (k141_34_344 and k141_34_345 and k141_34_346) or (k141_37_458 and k141_37_484 and k141_37_485)

93. L methionine S oxide transport via ABC system (METSabc)
   ATP [cytosol] + H2O [cytosol] + L Methionine S oxide [extracellular space] => ADP [cytosol] + H+ [cytosol] + L Methionine S oxide [cytosol] + Phosphate [cytosol]
   Genes: (k141_34_344 and k141_34_345 and k141_34_346) or (k141_37_458 and k141_37_484 and k141_37_485)

94. L-methionine transport via ABC system (METabc)
   ATP [cytosol] + H2O [cytosol] + L-Methionine [extracellular space] => ADP [cytosol] + H+ [cytosol] + L-Methionine [cytosol] + Phosphate [cytosol]
   Genes: k141_34_344 or k141_37_109 or k141_37_381 or k141_37_382 or k141_37_484 or (k141_34_344 and k141_34_346) or (k141_34_344 and k141_34_345 and k141_34_346) or (k141_37_458 and k141_37_484 and k141_37_485)

95. Mannitol transport via PEP:Pyr PTS (MNLpts)
   D-Mannitol [extracellular space] + Phosphoenolpyruvate [cytosol] => D-Mannitol 1-phosphate [cytosol] + Pyruvate [cytosol]
   Genes: k141_28_6

96. Methanesulfonate transport via ABC system (MSO3abc)
   ATP [cytosol] + H2O [cytosol] + Methanesulfonate [extracellular space] => ADP [cytosol] + H+ [cytosol] + Methanesulfonate [cytosol] + Phosphate [cytosol]
   Genes: k141_37_548

97. Sodium proton antiporter (H:NA is 2) (NAt3_2)
   2 H+ [extracellular space] + Sodium [cytosol] => 2 H+ [cytosol] + Sodium [extracellular space]
   Genes: k141_32_130

98. Nickel transport via ABC system (NIabc), EC 3.6.3.24
   ATP [cytosol] + H2O [cytosol] + Nickel [extracellular space] => ADP [cytosol] + H+ [cytosol] + Nickel [cytosol] + Phosphate [cytosol]
   Genes: k141_34_181 or k141_34_345 or (k141_34_181 and k141_34_215 and k141_37_473) or (k141_37_474 and k141_37_476 and k141_37_477)

99. L phenylalanine reversible transport via proton symport (PHEt2r)
   H+ [extracellular space] + L-Phenylalanine [extracellular space] => H+ [cytosol] + L-Phenylalanine [cytosol]
   Genes: k141_32_103 or (k141_32_96 and k141_37_656)

100. Phosphate transport via ABC system (PIabc), EC 3.6.3.27
   ATP [cytosol] + H2O [cytosol] + Phosphate [extracellular space] => ADP [cytosol] + H+ [cytosol] + 2 Phosphate [cytosol]
   Genes: k141_37_672 or k141_37_673 or k141_37_674 or (k141_37_672 and k141_37_673) or (k141_37_672 and k141_37_674) or (k141_37_672 and k141_37_673 and k141_37_674) or (k141_37_672 and k141_37_673 and k141_37_675) or (k141_37_672 and k141_37_673 and k141_37_674 and k141_37_675)

101. Propanoyl phosphate transport (transport mechanism unknown - evidence from biolog data) (PPAP_Et)
   Propanoyl phosphate [extracellular space] <=> Propanoyl phosphate [cytosol]

102. Diphosphate transport in via ABC system (PPIabc)
   ATP [cytosol] + H2O [cytosol] + Diphosphate [extracellular space] => ADP [cytosol] + H+ [cytosol] + Phosphate [cytosol] + Diphosphate [cytosol]
   Genes: k141_37_672

103. Tripeptide Opp3 transport (PROHISGLUtr)
   ATP [cytosol] + H2O [cytosol] + Proline-histidine-glutamine tripeptide [extracellular space] => ADP [cytosol] + H+ [cytosol] + Phosphate [cytosol] + Proline-histidine-glutamine tripeptide [cytosol]
   Genes: k141_34_214 and k141_34_216 and k141_37_473

104. L-proline transport via ABC system (PROabc)
   ATP [cytosol] + H2O [cytosol] + L-Proline [extracellular space] => ADP [cytosol] + H+ [cytosol] + Phosphate [cytosol] + L-Proline [cytosol]
   Genes: k141_34_344 or k141_34_402 or k141_37_109 or k141_37_381 or k141_37_382 or k141_37_484 or (k141_34_344 and k141_34_345)

105. Putrescine transport via ABC system (PTRCabc), EC 3.6.3.31
   ATP [cytosol] + H2O [cytosol] + Putrescine [extracellular space] => ADP [cytosol] + H+ [cytosol] + Phosphate [cytosol] + Putrescine [cytosol]
   Genes: k141_37_352 or k141_37_492 or k141_37_764 or k141_3_3 or (k141_2_2 and k141_37_536)

106. Agmatine/putrescine antiporter (periplasm) (AGMPTRCtpp)
   Agmatine [periplasm] + Putrescine [cytosol] <=> Agmatine [cytosol] + Putrescine [periplasm]
   Genes: k141_32_96

107. Riboflavin transport in via proton symport (RIBFLVt2)
   H+ [extracellular space] + Riboflavin C17H20N4O6 [extracellular space] => H+ [cytosol] + Riboflavin C17H20N4O6 [cytosol]
   Genes: k141_34_380 and k141_37_352

108. L-Rhamnose transport (transport mechanism unknown - evidence from biolog data) (RMN_Et)
   L-Rhamnose [extracellular space] <=> L-Rhamnose [cytosol]

109. L-rhamnose transport (ATP-dependent) (RMNabc)
   ATP [cytosol] + H2O [cytosol] + L-Rhamnose [extracellular space] => ADP [cytosol] + H+ [cytosol] + Phosphate [cytosol] + L-Rhamnose [cytosol]
   Genes: k141_34_180 and k141_34_183 and k141_34_215 and k141_34_216

110. Tripeptide transport (SERGLUGLNtr)
   ATP [cytosol] + H2O [cytosol] + Serine-glutamine-glycine tripeptide [extracellular space] => ADP [cytosol] + H+ [cytosol] + Phosphate [cytosol] + Serine-glutamine-glycine tripeptide [cytosol]
   Genes: k141_34_214 and k141_34_216 and k141_37_473

111. L-serine transport via ABC system (periplasm) (SERabcpp)
   ATP [cytosol] + H2O [cytosol] + L-Serine [periplasm] => ADP [cytosol] + H+ [cytosol] + Phosphate [cytosol] + L-Serine [cytosol]
   Genes: k141_32_78 and k141_32_79 and k141_32_80 and k141_32_81 and k141_37_516

112. L serine reversible transport via proton symport (SERt2r)
   H+ [extracellular space] + L-Serine [extracellular space] => H+ [cytosol] + L-Serine [cytosol]
   Genes: k141_32_103 or k141_32_96

113. SKMt2
   H+ [extracellular space] + Shikimate [extracellular space] => H+ [cytosol] + Shikimate [cytosol]
   Genes: k141_32_92

114. Siderophore Mediated Iron Acquisition: Staphyloferrin A transport via ABC (SMIA1abc)
   ATP [cytosol] + H2O [cytosol] + Iron bound extracellular staphyloferrin B [extracellular space] => ADP [cytosol] + Fe2+ [cytosol] + H+ [cytosol] + Phosphate [cytosol] + Staphyloferrin B [cytosol]
   Genes: k141_34_233

115. STFRNBt
   Staphyloferrin B [cytosol] => Staphyloferrin B [extracellular space]

116. Siderophore Mediated Iron Acquisition: Staphyloferrin B transport via ABC (SMIA2abc)
   ATP [cytosol] + H2O [cytosol] + Iron bound extracellular staphyloferrin A [extracellular space] => ADP [cytosol] + Fe2+ [cytosol] + H+ [cytosol] + Phosphate [cytosol] + Staphyloferrin A [cytosol]
   Genes: k141_34_233

117. Siderophore Mediated Iron Acquisition: Staphyloferrin A export (SMIA1Eabc)
   ATP [cytosol] + H2O [cytosol] + Staphyloferrin A [cytosol] => ADP [cytosol] + H+ [cytosol] + Phosphate [cytosol] + Staphyloferrin A [extracellular space]
   Genes: k141_34_233

118. Spermidine transport via ABC system (SPMDabc), EC 3.6.3.31
   ATP [cytosol] + H2O [cytosol] + Spermidine [extracellular space] => ADP [cytosol] + H+ [cytosol] + Phosphate [cytosol] + Spermidine [cytosol]
   Genes: k141_37_352 or k141_37_492 or k141_3_3 or (k141_2_2 and k141_37_536)

119. Sucrose ABC transporter (periplasm) (SUCRabcpp_syn)
   ATP [cytosol] + H2O [cytosol] + Sucrose [periplasm] => ADP [cytosol] + H+ [cytosol] + Phosphate [cytosol] + Sucrose [cytosol]
   Genes: k141_28_18 and k141_33_42 and k141_3_28

120. Sucrose transport via PEP:Pyr PTS (SUCpts)
   Phosphoenolpyruvate [cytosol] + Sucrose [extracellular space] => Pyruvate [cytosol] + Sucrose 6-phosphate [cytosol]
   Genes: k141_28_6 or k141_37_587 or (k141_28_6 and k141_37_587)

121. Sulfate transport via ABC system (SULabc), EC 3.6.3.25
   ATP [cytosol] + H2O [cytosol] + Sulfate [extracellular space] => ADP [cytosol] + H+ [cytosol] + Phosphate [cytosol] + Sulfate [cytosol]
   Genes: k141_34_151 or k141_34_211 or k141_37_764

122. Sulfur diffusion (St)
   Sulfur [extracellular space] <=> Sulfur [cytosol]
   Genes: none (spontaneous)

123. Tartrate/succinate antiporter (TARTRt7)
   Succinate [cytosol] + L-tartrate [extracellular space] <=> Succinate [extracellular space] + L-tartrate [cytosol]

124. Taurine transport via ABC system (TAURabc), EC 3.6.3.36
   ATP [cytosol] + H2O [cytosol] + Taurine [extracellular space] => ADP [cytosol] + H+ [cytosol] + Phosphate [cytosol] + Taurine [cytosol]
   Genes: k141_37_23 or k141_37_314 or k141_37_548

125. Thiamine transport via ABC system (THMabc)
   ATP [cytosol] + H2O [cytosol] + Thiamin [extracellular space] => ADP [cytosol] + H+ [cytosol] + Phosphate [cytosol] + Thiamin [cytosol]
   Genes: k141_34_362 and k141_34_393

126. L threonine reversible transport via proton symport (THRt2r)
   H+ [extracellular space] + L-Threonine [extracellular space] => H+ [cytosol] + L-Threonine [cytosol]
   Genes: k141_32_103

127. Trehalose  transport via ABC system (TREabc)
   ATP [cytosol] + H2O [cytosol] + Trehalose [extracellular space] => ADP [cytosol] + H+ [cytosol] + Phosphate [cytosol] + Trehalose [cytosol]
   Genes: k141_33_41 or (k141_3_28 and k141_3_49)

128. Trehalose transport via PEP:Pyr PTS (TREpts), EC 2.7.1.69
   Phosphoenolpyruvate [cytosol] + Trehalose [extracellular space] => Pyruvate [cytosol] + Alpha,alpha'-Trehalose 6-phosphate [cytosol]
   Genes: k141_28_6

129. L tryptophan reversible transport via proton symport (TRPt2r)
   H+ [extracellular space] + L-Tryptophan [extracellular space] => H+ [cytosol] + L-Tryptophan [cytosol]
   Genes: k141_32_103 or k141_32_96

130. Thiosulfate transport via ABC system (TSULabc), EC 3.6.3.25
   ATP [cytosol] + H2O [cytosol] + Thiosulfate [extracellular space] => ADP [cytosol] + H+ [cytosol] + Phosphate [cytosol] + Thiosulfate [cytosol]
   Genes: k141_34_211

131. Trithionate transport (TTONtex)
   Trithionate [extracellular space] => Trithionate [periplasm]

132. L tyrosine reversible transport via proton symport (TYRt2r)
   H+ [extracellular space] + L-Tyrosine [extracellular space] => H+ [cytosol] + L-Tyrosine [cytosol]
   Genes: k141_32_103 or k141_32_96

133. Urate permease (URATEt_1)
   H+ [extracellular space] + Urate [extracellular space] => H+ [cytosol] + Urate [cytosol]
   Genes: k141_37_192

134. Uracil transport in via proton symport (URAt2)
   H+ [extracellular space] + Uracil [extracellular space] => H+ [cytosol] + Uracil [cytosol]
   Genes: k141_2_16 or k141_37_318

135. L-valine transport via ABC system (VALabc)
   ATP [cytosol] + H2O [cytosol] + L-Valine [extracellular space] => ADP [cytosol] + H+ [cytosol] + Phosphate [cytosol] + L-Valine [cytosol]
   Genes: k141_37_109 or k141_37_381 or k141_37_382 or k141_37_484 or (k141_37_512 and k141_37_513 and k141_37_514 and k141_37_515 and k141_37_516)

136. L valine reversible transport via proton symport (VALt2r)
   H+ [extracellular space] + L-Valine [extracellular space] => H+ [cytosol] + L-Valine [cytosol]
   Genes: k141_37_467 or (k141_37_299 and k141_37_300)

137. Xanthine transport in via proton symport (XANt2)
   H+ [extracellular space] + Xanthine [extracellular space] => H+ [cytosol] + Xanthine [cytosol]
   Genes: k141_37_192

138. Xylotriose ABC transport (XYL3abc)
   ATP [cytosol] + H2O [cytosol] + Xylotriose [extracellular space] => ADP [cytosol] + H+ [cytosol] + Phosphate [cytosol] + Xylotriose [cytosol]
   Genes: k141_37_187

139. Oligo-xylan ABC transport (XYLANabc)
   ATP [cytosol] + H2O [cytosol] + Xylan (4 backbone units, 1 glcur side chain) [extracellular space] => ADP [cytosol] + H+ [cytosol] + Phosphate [cytosol] + Xylan (4 backbone units, 1 glcur side chain) [cytosol]
   Genes: k141_37_187 or (k141_34_183 and k141_34_215 and k141_34_216)

140. Xylobiose ABC transport (XYLBabc)
   ATP [cytosol] + H2O [cytosol] + Xylobiose [extracellular space] => ADP [cytosol] + H+ [cytosol] + Phosphate [cytosol] + Xylobiose [cytosol]
   Genes: k141_37_187

141. D-xylose transport via ABC system (XYLabc)
   ATP [cytosol] + H2O [cytosol] + D-Xylose [extracellular space] => ADP [cytosol] + H+ [cytosol] + Phosphate [cytosol] + D-Xylose [cytosol]
   Genes: k141_37_187 or (k141_32_78 and k141_37_369) or (k141_34_183 and k141_34_215 and k141_34_216)

142. D-xylose transport in via proton symport (XYLt2)
   H+ [extracellular space] + D-Xylose [extracellular space] => H+ [cytosol] + D-Xylose [cytosol]
   Genes: k141_33_16 or k141_3_3

143. Facilitated diffusion (r0963)
   Folate [extracellular space] => Folate [cytosol]
   Genes: k141_34_380 and k141_37_352

144. Acetoin transport via ABC system (ACTNabc)
   R Acetoin [extracellular space] + ATP [cytosol] + H2O [cytosol] => R Acetoin [cytosol] + ADP [cytosol] + H+ [cytosol] + Phosphate [cytosol]
   Genes: k141_37_349 or (k141_34_430 and k141_37_448 and k141_37_450)

145. Acetoin efflux  via ABC system (ACTNabc1)
   R Acetoin [cytosol] + ATP [cytosol] + H2O [cytosol] => R Acetoin [extracellular space] + ADP [cytosol] + H+ [cytosol] + Phosphate [cytosol]
   Genes: k141_34_430 and k141_37_448 and k141_37_450

146. Cadminum transport out via antiport (CD2t4)
   Cadmium [cytosol] + H+ [extracellular space] + Potassium [extracellular space] => Cadmium [extracellular space] + H+ [cytosol] + Potassium [cytosol]
   Genes: k141_34_159

147. Potassium transport via uniport (facilitated diffusion) (Kt1)
   Potassium [extracellular space] <=> Potassium [cytosol]
   Genes: k141_34_424

148. Ammonium transport out via K+ antiport (NH4t4)
   Potassium [cytosol] + Ammonium [extracellular space] => Potassium [extracellular space] + Ammonium [cytosol]
   Genes: k141_32_131

149. Potassium ABC transporter (Kabc), EC 3.6.3.10, 3.6.3.12
   ATP [cytosol] + H2O [cytosol] + Potassium [extracellular space] => ADP [cytosol] + H+ [cytosol] + Potassium [cytosol] + Phosphate [cytosol]
   Genes: k141_32_64

150. Zinc transport out via antiport (ZN2t4)
   H+ [extracellular space] + Potassium [extracellular space] + Zinc [cytosol] => H+ [cytosol] + Potassium [cytosol] + Zinc [extracellular space]
   Genes: k141_34_159

151. Zinc transport via ABC system (ZNabc), EC 3.6.3.5
   ATP [cytosol] + H2O [cytosol] + Zinc [extracellular space] => ADP [cytosol] + H+ [cytosol] + Phosphate [cytosol] + Zinc [cytosol]
   Genes: k141_32_64 or k141_34_151 or k141_37_127 or k141_37_267 or k141_37_268 or (k141_37_265 and k141_37_267) or (k141_37_474 and k141_37_476 and k141_37_477)

152. Choline transport via ABC system (CHLabc)
   ATP [cytosol] + Choline [extracellular space] + H2O [cytosol] => ADP [cytosol] + Choline [cytosol] + H+ [cytosol] + Phosphate [cytosol]
   Genes: k141_34_233 or k141_34_402 or (k141_29_11 and k141_34_430)

153. T00114b (CHLabc_rev)
   ATP [cytosol] + Choline [cytosol] + H2O [cytosol] => ADP [cytosol] + Choline [extracellular space] + H+ [cytosol] + Phosphate [cytosol]
   Genes: k141_34_402

154. Cobalt (Co+2) transport via diffusion (extracellular to cytoplasm) (COBALTt5)
   Co2+ [cytosol] <=> Co2+ [extracellular space]
   Genes: k141_37_8

155. Cobalt transport via ABC system (COabc)
   ATP [cytosol] + Co2+ [extracellular space] + H2O [cytosol] => ADP [cytosol] + Co2+ [cytosol] + H+ [cytosol] + Phosphate [cytosol]
   Genes: k141_34_380 or k141_37_142 or k141_37_352 or (k141_37_474 and k141_37_476 and k141_37_477)

156. Copper transport via ABC system (Cuabc), EC 3.6.3.4
   ATP [cytosol] + Copper [extracellular space] + H2O [cytosol] => ADP [cytosol] + Copper [cytosol] + H+ [cytosol] + Phosphate [cytosol]
   Genes: k141_22_27

157. Copper export via ATPase (Cut1), EC 3.6.3.4
   ATP [cytosol] + Copper [cytosol] + H2O [cytosol] => ADP [cytosol] + Copper [extracellular space] + H+ [cytosol] + Phosphate [cytosol]
   Genes: k141_22_27

158. D-methionine transport via ABC system (METDabc)
   ATP [cytosol] + H2O [cytosol] + D-Methionine [extracellular space] => ADP [cytosol] + H+ [cytosol] + D-Methionine [cytosol] + Phosphate [cytosol]
   Genes: (k141_34_344 and k141_34_345 and k141_34_346) or (k141_37_458 and k141_37_484 and k141_37_485)

159. Methionine antiporter (METte)
   H+ [extracellular space] + D-Methionine [cytosol] => H+ [cytosol] + D-Methionine [extracellular space]

160. Magnesium transport via ABC system (MG2abc), EC 3.6.3.2
   ATP [cytosol] + H2O [cytosol] + Magnesium [extracellular space] => ADP [cytosol] + H+ [cytosol] + Magnesium [cytosol] + Phosphate [cytosol]
   Genes: k141_37_8

161. Magnesium transport in/out via permease (no H+) (MGt5)
   Magnesium [cytosol] <=> Magnesium [extracellular space]
   Genes: k141_37_8

162. Manganese transport via ABC system (MNabc), EC 3.6.3.35
   ATP [cytosol] + H2O [cytosol] + Manganese [extracellular space] => ADP [cytosol] + H+ [cytosol] + Manganese [cytosol] + Phosphate [cytosol]
   Genes: k141_34_151 or k141_37_36 or (k141_37_265 and k141_37_267) or (k141_37_267 and k141_37_268)

163. T0034b (MNabc_rev), EC 3.6.3.35
   ATP [cytosol] + H2O [cytosol] + Manganese [cytosol] => ADP [cytosol] + H+ [cytosol] + Manganese [extracellular space] + Phosphate [cytosol]
   Genes: k141_37_268

164. Manganese transport in via proton symport (MNt2)
   H+ [extracellular space] + Manganese [extracellular space] => H+ [cytosol] + Manganese [cytosol]
   Genes: k141_5_21

165. Mn2t
   2 H+ [extracellular space] + Manganese [cytosol] => 2 H+ [cytosol] + Manganese [extracellular space]
   Genes: k141_5_21

166. Molybdate transport via ABC system (MOBDabc), EC 3.6.3.29
   ATP [cytosol] + H2O [cytosol] + Molybdate [extracellular space] => ADP [cytosol] + H+ [cytosol] + Molybdate [cytosol] + Phosphate [cytosol]
   Genes: k141_37_536 and k141_37_717

167. T06232b (MOBDabc_rev), EC 3.6.3.29
   ATP [cytosol] + H2O [cytosol] + Molybdate [cytosol] => ADP [cytosol] + H+ [cytosol] + Molybdate [extracellular space] + Phosphate [cytosol]
   Genes: k141_37_536 and k141_37_717

168. D-ribose transport via ABC system (RIBabc), EC 3.6.3.17
   ATP [cytosol] + H2O [cytosol] + D-Ribose [extracellular space] => ADP [cytosol] + H+ [cytosol] + Phosphate [cytosol] + D-Ribose [cytosol]
   Genes: (k141_37_367 and k141_37_369) or (k141_37_368 and k141_37_369) or (k141_3_28 and k141_3_49) or (k141_3_35 and k141_3_4) or (k141_28_18 and k141_28_19 and k141_3_28) or (k141_37_367 and k141_37_369 and k141_37_370) or (k141_37_368 and k141_37_369 and k141_37_370)

169. D ribose transport out via ABC system (RIBabc1)
   ATP [cytosol] + H2O [cytosol] + D-Ribose [cytosol] => ADP [cytosol] + H+ [cytosol] + Phosphate [cytosol] + D-Ribose [extracellular space]
   Genes: k141_37_367 and k141_37_369 and k141_37_370